Terpenoid backbone biosynthesis in Enterococcus faecalis ATCC 6055
Subsystem of AGORA2 Enterococcus faecalis ATCC 6055, a genome-scale metabolic model of Enterococcus faecalis ATCC 6055, version 2.01. It holds 11 reactions and 14 genes.

1. geranylgeranyltranstransferase, EC 2.5.1.81
   2-trans,6-trans,10-trans-geranylgeranyl diphosphate(3-) + Isopentenyl diphosphate → all-trans-Pentaprenyl diphosphate + Diphosphate  (cytosol)
   Genes: (WOU_RS13720 or WOU_RS19230) or WOU_RS19225

2. trans-pentaprenyltranstransferase, EC 2.5.1.90
   Isopentenyl diphosphate + all-trans-Pentaprenyl diphosphate → all-trans-Hexaprenyl diphosphate + Diphosphate  (cytosol)
   Genes: (WOU_RS13720 or WOU_RS19230) or WOU_RS19225

3. trans-hexaprenyltranstransferase, EC 2.5.1.30
   all-trans-Hexaprenyl diphosphate + Isopentenyl diphosphate → all-trans-Heptaprenyl diphosphate + Diphosphate  (cytosol)
   Genes: (WOU_RS13720 or WOU_RS19230) and WOU_RS19225

4. all-trans-Heptaprenyltransferase, EC 2.5.1.90
   all-trans-Heptaprenyl diphosphate + Isopentenyl diphosphate → all-trans-Octaprenyl diphosphate + Diphosphate  (cytosol)

5. dimethylallyl-diphosphate:leachianone-G 2-dimethylallyltransferase
   Dimethylallyl diphosphate + Leachianone G ⇌ Diphosphate + Sophoraflavanone G  (cytosol)
   Genes: WOU_RS13960

6. 2-C-methyl-D-erythritol 4-phosphate cytidylyltransferase, EC 2.7.7.60
   2-C-methyl-D-erythritol 4-phosphate + CTP + H+ → 4-(cytidine 5-diphospho)-2-C-methyl-D-erythritol + Diphosphate  (cytosol)
   Genes: WP_002378508.1 or WP_002400614.1 or WOU_RS14005

7. 4-(cytidine 5-diphospho)-2-C-methyl-D-erythritol kinase, EC 2.7.1.148
   4-(cytidine 5-diphospho)-2-C-methyl-D-erythritol + ATP → 2-phospho-4-(cytidine 5-diphospho)-2-C-methyl-D-erythritol + ADP + H+  (cytosol)
   Genes: WOU_RS04405

8. 2-C-methyl-D-erythritol 2,4-cyclodiphosphate synthase, EC 4.6.1.12
   2-phospho-4-(cytidine 5-diphospho)-2-C-methyl-D-erythritol → 2-C-methyl-D-erythritol 2,4-cyclodiphosphate + CMP  (cytosol)
   Genes: WP_002367570.1 or WOU_RS04360

9. dimethylallyl-diphosphate:naringenin 8-dimethylallyltransferase
   Dimethylallyl diphosphate + Naringenin ⇌ Flavaprenin + Diphosphate  (cytosol)
   Genes: WP_002358958.1 or WP_002384337.1 or WOU_RS19200

10. S-prenyl-L-cysteine:oxygen oxidoreductase
   H2O + O2 + Prenyl-L-cysteine → L-cysteine + Hydrogen peroxide + Prenal  (cytosol)
   Genes: WP_002357448.1

11. prenyl transferase, EC 2.5.1.30
   Farnesyl diphosphate + 4 Isopentenyl diphosphate → all-trans-Heptaprenyl diphosphate + 4 Diphosphate  (cytosol)

Genes: WOU_RS04405, WOU_RS13720, WOU_RS19230, WOU_RS19225, WOU_RS13960, WP_002367570.1, WOU_RS04360, WP_002378508.1, WP_002400614.1, WOU_RS14005, WP_002358958.1, WP_002384337.1, WOU_RS19200, WP_002357448.1